One subsystem of modelJoint_HS_ALL_c400 (opencobra/cobratoolbox), a genome-scale metabolic model of Bacteroides thetaiotaomicron VPI-5482: 3 reactions and 3 genes.

reaction | equation | compartment | EC | gene rule | PMID
Choline dehydrogenase | ECchol + ECnad + ECnadp ⇌ ECbetald + ECnadh + ECnadph | cytosol | - | b0311 | -
Choline dehydrogenase | ESchol + ESnad + ESnadp ⇌ ESbetald + ESnadh + ESnadph | cytosol | - | ECs3692 | -
Choline dehydrogenase | EEchol + EEnad + EEnadp ⇌ EEbetald + EEnadh + EEnadph | cytosol | - | Z0398 | -

Genes: b0311, ECs3692, Z0398

Subsystem: Glycine Betaine Biosynthesis